Glycerolipid metabolism - Chelativorans sp. BNC1
KEGG pathway mes00561
Organism: Chelativorans sp. BNC1 (Prokaryotes > Bacteria > Alphaproteobacteria > Chelativorans)
Derived from the reference map by orthology, which does not show that the pathway is active here.
Class: Metabolism > Lipid metabolism

Reactions
  1-Acyl-sn-glycerol 3-phosphate => Phosphatidate. Phosphatidate + CoA <=> 1-Acyl-sn-glycerol 3-phosphate + Acyl-CoA (R02241, EC 2.3.1.51). Catalysed by 1-acyl-sn-glycerol-3-phosphate acyltransferase: Meso_3088.
  UDP-glucose => UDP-6-sulfoquinovose. UDP-glucose + Sulfite <=> UDP-6-sulfoquinovose + H2O (R05775, EC 3.13.1.1). Catalysed by UDP-sulfoquinovose synthase: Meso_2128.
  Glycerol => sn-Glycerol 3-phosphate. ATP + Glycerol <=> ADP + sn-Glycerol 3-phosphate (R00847, EC 2.7.1.30). Catalysed by glycerol kinase: Meso_1598.
  Acyl phosphate + sn-Glycerol 3-phosphate => 1-Acyl-sn-glycerol 3-phosphate. Acyl phosphate + sn-Glycerol 3-phosphate <=> 1-Acyl-sn-glycerol 3-phosphate + Orthophosphate (R12241, EC 2.3.1.275). Catalysed by acyl phosphate:glycerol-3-phosphate acyltransferase: Meso_1357.
  Glycerone => Glycerone phosphate. Phosphoenolpyruvate + Glycerone <=> Pyruvate + Glycerone phosphate (R01012, EC 2.7.1.121). Catalysed by phosphoenolpyruvate---glycerone phosphotransferase subunit DhaL: Meso_3762.
  D-Glyceraldehyde <=> D-Glycerate. D-Glyceraldehyde + NAD+ + H2O <=> D-Glycerate + NADH + H+ (R01752, EC 1.2.1.3). Catalysed by aldehyde dehydrogenase (NAD+): Meso_0313, Meso_0804, Meso_4607.
  D-Glycerate => 2-Phospho-D-glycerate. D-Glycerate + ATP <=> 2-Phospho-D-glycerate + ADP (R08572, EC 2.7.1.165). Catalysed by glycerate 2-kinase: Meso_2839.
  Acyl-[acyl-carrier protein] => Acyl phosphate. Acyl-[acyl-carrier protein] + Orthophosphate <=> Acyl phosphate + Acyl-carrier protein (R12240, EC 2.3.1.274). Catalysed by phosphate acyltransferase: Meso_1145.
